Cardiolipin Biosynthesis CL(12:0/i-14:0/a-17:0/22:0) (SMP0620638)

Organism: Rattus norvegicus
Category: Metabolite Pathway / Metabolic
Propagated by homology from SMP0193711

Description
Cardiolipin (CL) is an important component of the inner mitochondrial membrane where it constitutes about 20% of the total lipid composition. It is essential for the optimal function of numerous enzymes that are involved in mitochondrial energy metabolism (Wikipedia). Cardiolipin biosynthesis occurs mainly in the mitochondria, but there also exists an alternative synthesis route for CDP-diacylglycerol that takes place in the endoplasmic reticulum. This second route may supplement this pathway. All membrane-localized enzymes are coloured dark green in the image. First, dihydroxyacetone phosphate (or glycerone phosphate) from glycolysis is used by the cytosolic enzyme glycerol-3-phosphate dehydrogenase [NAD(+)] to synthesize sn-glycerol 3-phosphate. Second, the mitochondrial outer membrane enzyme glycerol-3-phosphate acyltransferase esterifies an acyl-group to the sn-1 position of sn-glycerol 3-phosphate to form 1-acyl-sn-glycerol 3-phosphate (lysophosphatidic acid or LPA). Third, the enzyme 1-acyl-sn-glycerol-3-phosphate acyltransferase converts LPA into phosphatidic acid (PA or 1,2-diacyl-sn-glycerol 3-phosphate) by esterifying an acyl-group to the sn-2 position of the glycerol backbone. PA is then transferred to the inner mitochondrial membrane to continue cardiolipin synthesis. Fourth, magnesium-dependent phosphatidate cytidylyltransferase catalyzes the conversion of PA into CDP-diacylglycerol. Fifth, CDP-diacylglycerol--glycerol-3-phosphate 3-phosphatidyltransferase synthesizes phosphatidylglycerophosphate (PGP). Sixth, phosphatidylglycerophosphatase and protein-tyrosine phosphatase dephosphorylates PGP to form phosphatidylglycerol (PG). Last, cardiolipin synthase catalyzes the synthesis of cardiolipin by transferring a phosphatidyl group from a second CDP-diacylglycerol to PG. It requires a divalent metal cation cofactor.

References
PMID 15057822, PMID 22673903, PMID 15489334, PMID 15632090